Fatty acid biosynthesis - Ruegeria sp. TM1040
KEGG pathway sit00061
Organism: Ruegeria sp. TM1040 (Prokaryotes > Bacteria > Alphaproteobacteria > Ruegeria)
Projected from a reference pathway through KEGG orthologs, so not all of it need apply to this organism.
Class: Metabolism > Lipid metabolism

Fatty acid biosynthesis, elongation (module M00083, complete in this genome)
1) Acetyl-[acyl-carrier protein] + Malonyl-[acyl-carrier protein] => Acetoacetyl-[acp]. Acetyl-[acyl-carrier protein] + Malonyl-[acyl-carrier protein] <=> Acetoacetyl-[acp] + CO2 + Acyl-carrier protein (R04355, EC 2.3.1.179, 2.3.1.41). Catalysed by 3-oxoacyl-[acyl-carrier-protein] synthase I: TM1040_0181; 3-oxoacyl-[acyl-carrier-protein] synthase II: TM1040_1054.
2) Acetoacetyl-[acp] <=> (3R)-3-Hydroxybutanoyl-[acyl-carrier protein]. (3R)-3-Hydroxybutanoyl-[acyl-carrier protein] + NADP+ <=> Acetoacetyl-[acp] + NADPH + H+ (R04533, EC 1.1.1.100). Catalysed by 3-oxoacyl-[acyl-carrier protein] reductase: TM1040_1004, TM1040_1051, TM1040_1803.
3) (3R)-3-Hydroxybutanoyl-[acyl-carrier protein] <=> But-2-enoyl-[acyl-carrier protein]. (3R)-3-Hydroxybutanoyl-[acyl-carrier protein] <=> But-2-enoyl-[acyl-carrier protein] + H2O (R04428, EC 4.2.1.59). Catalysed by 3-hydroxyacyl-[acyl-carrier protein] dehydratase / trans-2-decenoyl-[acyl-carrier protein] isomerase: TM1040_0182; 3-hydroxyacyl-[acyl-carrier-protein] dehydratase: TM1040_1405.
4) But-2-enoyl-[acyl-carrier protein] <=> Butyryl-[acp]. Butyryl-[acp] + NAD+ <=> But-2-enoyl-[acyl-carrier protein] + NADH + H+ (R04429, EC 1.3.1.9). Catalysed by enoyl-[acyl-carrier protein] reductase I: TM1040_0180, TM1040_1147. Alternatively: Butyryl-[acp] + NADP+ <=> But-2-enoyl-[acyl-carrier protein] + NADPH + H+ (R04430, EC 1.3.1.10). Catalysed by enoyl-[acyl-carrier protein] reductase I: TM1040_0180, TM1040_1147.
5) Butyryl-[acp] + Malonyl-[acyl-carrier protein] => 3-Oxohexanoyl-[acp]. Butyryl-[acp] + Malonyl-[acyl-carrier protein] <=> 3-Oxohexanoyl-[acp] + CO2 + Acyl-carrier protein (R04952, EC 2.3.1.179, 2.3.1.41). Catalysed by 3-oxoacyl-[acyl-carrier-protein] synthase I: TM1040_0181; 3-oxoacyl-[acyl-carrier-protein] synthase II: TM1040_1054.
6) 3-Oxohexanoyl-[acp] <=> (3R)-3-Hydroxyhexanoyl-[acyl-carrier protein]. (3R)-3-Hydroxyhexanoyl-[acyl-carrier protein] + NADP+ <=> 3-Oxohexanoyl-[acp] + NADPH + H+ (R04953, EC 1.1.1.100). Catalysed by 3-oxoacyl-[acyl-carrier protein] reductase: TM1040_1004, TM1040_1051, TM1040_1803.
7) (3R)-3-Hydroxyhexanoyl-[acyl-carrier protein] <=> trans-Hex-2-enoyl-[acp]. (3R)-3-Hydroxyhexanoyl-[acyl-carrier protein] <=> trans-Hex-2-enoyl-[acp] + H2O (R04954, EC 4.2.1.59). Catalysed by 3-hydroxyacyl-[acyl-carrier protein] dehydratase / trans-2-decenoyl-[acyl-carrier protein] isomerase: TM1040_0182; 3-hydroxyacyl-[acyl-carrier-protein] dehydratase: TM1040_1405.
8) trans-Hex-2-enoyl-[acp] <=> Hexanoyl-[acp]. Hexanoyl-[acp] + NAD+ <=> trans-Hex-2-enoyl-[acp] + NADH + H+ (R04955, EC 1.3.1.9). Catalysed by enoyl-[acyl-carrier protein] reductase I: TM1040_0180, TM1040_1147. Alternatively: Hexanoyl-[acp] + NADP+ <=> trans-Hex-2-enoyl-[acp] + NADPH + H+ (R04956, EC 1.3.1.10). Catalysed by enoyl-[acyl-carrier protein] reductase I: TM1040_0180, TM1040_1147.
9) Hexanoyl-[acp] + Malonyl-[acyl-carrier protein] => 3-Oxooctanoyl-[acp]. Hexanoyl-[acp] + Malonyl-[acyl-carrier protein] <=> 3-Oxooctanoyl-[acp] + CO2 + Acyl-carrier protein (R04957, EC 2.3.1.179, 2.3.1.41). Catalysed by 3-oxoacyl-[acyl-carrier-protein] synthase I: TM1040_0181; 3-oxoacyl-[acyl-carrier-protein] synthase II: TM1040_1054.
10) 3-Oxooctanoyl-[acp] <=> (3R)-3-Hydroxyoctanoyl-[acyl-carrier protein]. (3R)-3-Hydroxyoctanoyl-[acyl-carrier protein] + NADP+ <=> 3-Oxooctanoyl-[acp] + NADPH + H+ (R04536, EC 1.1.1.100). Catalysed by 3-oxoacyl-[acyl-carrier protein] reductase: TM1040_1004, TM1040_1051, TM1040_1803.
11) (3R)-3-Hydroxyoctanoyl-[acyl-carrier protein] <=> trans-Oct-2-enoyl-[acp]. (3R)-3-Hydroxyoctanoyl-[acyl-carrier protein] <=> trans-Oct-2-enoyl-[acp] + H2O (R04537, EC 4.2.1.59). Catalysed by 3-hydroxyacyl-[acyl-carrier protein] dehydratase / trans-2-decenoyl-[acyl-carrier protein] isomerase: TM1040_0182; 3-hydroxyacyl-[acyl-carrier-protein] dehydratase: TM1040_1405.
12) trans-Oct-2-enoyl-[acp] <=> Octanoyl-[acp]. Octanoyl-[acp] + NAD+ <=> trans-Oct-2-enoyl-[acp] + NADH + H+ (R04958, EC 1.3.1.9). Catalysed by enoyl-[acyl-carrier protein] reductase I: TM1040_0180, TM1040_1147. Alternatively: Octanoyl-[acp] + NADP+ <=> trans-Oct-2-enoyl-[acp] + NADPH + H+ (R04959, EC 1.3.1.10). Catalysed by enoyl-[acyl-carrier protein] reductase I: TM1040_0180, TM1040_1147.
13) Octanoyl-[acp] + Malonyl-[acyl-carrier protein] => 3-Oxodecanoyl-[acp]. Octanoyl-[acp] + Malonyl-[acyl-carrier protein] <=> 3-Oxodecanoyl-[acp] + CO2 + Acyl-carrier protein (R04960, EC 2.3.1.179, 2.3.1.41). Catalysed by 3-oxoacyl-[acyl-carrier-protein] synthase I: TM1040_0181; 3-oxoacyl-[acyl-carrier-protein] synthase II: TM1040_1054.
14) 3-Oxodecanoyl-[acp] <=> (3R)-3-Hydroxydecanoyl-[acyl-carrier protein]. (3R)-3-Hydroxydecanoyl-[acyl-carrier protein] + NADP+ <=> 3-Oxodecanoyl-[acp] + NADPH (R04534, EC 1.1.1.100). Catalysed by 3-oxoacyl-[acyl-carrier protein] reductase: TM1040_1004, TM1040_1051, TM1040_1803.
15) (3R)-3-Hydroxydecanoyl-[acyl-carrier protein] <=> trans-Dec-2-enoyl-[acp]. (3R)-3-Hydroxydecanoyl-[acyl-carrier protein] <=> trans-Dec-2-enoyl-[acp] + H2O (R04535, EC 4.2.1.59). Catalysed by 3-hydroxyacyl-[acyl-carrier protein] dehydratase / trans-2-decenoyl-[acyl-carrier protein] isomerase: TM1040_0182; 3-hydroxyacyl-[acyl-carrier-protein] dehydratase: TM1040_1405.
16) trans-Dec-2-enoyl-[acp] <=> Decanoyl-[acp]. Decanoyl-[acp] + NAD+ <=> trans-Dec-2-enoyl-[acp] + NADH + H+ (R04961, EC 1.3.1.9). Catalysed by enoyl-[acyl-carrier protein] reductase I: TM1040_0180, TM1040_1147. Alternatively: Decanoyl-[acp] + NADP+ <=> trans-Dec-2-enoyl-[acp] + NADPH + H+ (R04962, EC 1.3.1.10). Catalysed by enoyl-[acyl-carrier protein] reductase I: TM1040_0180, TM1040_1147.
17) Decanoyl-[acp] + Malonyl-[acyl-carrier protein] => 3-Oxododecanoyl-[acp]. Decanoyl-[acp] + Malonyl-[acyl-carrier protein] <=> 3-Oxododecanoyl-[acp] + CO2 + Acyl-carrier protein (R04963, EC 2.3.1.179, 2.3.1.41). Catalysed by 3-oxoacyl-[acyl-carrier-protein] synthase I: TM1040_0181; 3-oxoacyl-[acyl-carrier-protein] synthase II: TM1040_1054.
18) 3-Oxododecanoyl-[acp] <=> (3R)-3-Hydroxydodecanoyl-[acyl-carrier protein]. (3R)-3-Hydroxydodecanoyl-[acyl-carrier protein] + NADP+ <=> 3-Oxododecanoyl-[acp] + NADPH + H+ (R04964, EC 1.1.1.100). Catalysed by 3-oxoacyl-[acyl-carrier protein] reductase: TM1040_1004, TM1040_1051, TM1040_1803.
19) (3R)-3-Hydroxydodecanoyl-[acyl-carrier protein] <=> trans-Dodec-2-enoyl-[acp]. (3R)-3-Hydroxydodecanoyl-[acyl-carrier protein] <=> trans-Dodec-2-enoyl-[acp] + H2O (R04965, EC 4.2.1.59). Catalysed by 3-hydroxyacyl-[acyl-carrier protein] dehydratase / trans-2-decenoyl-[acyl-carrier protein] isomerase: TM1040_0182; 3-hydroxyacyl-[acyl-carrier-protein] dehydratase: TM1040_1405.
20) trans-Dodec-2-enoyl-[acp] <=> Dodecanoyl-[acyl-carrier protein]. Dodecanoyl-[acyl-carrier protein] + NAD+ <=> trans-Dodec-2-enoyl-[acp] + NADH + H+ (R04724, EC 1.3.1.9). Catalysed by enoyl-[acyl-carrier protein] reductase I: TM1040_0180, TM1040_1147. Alternatively: Dodecanoyl-[acyl-carrier protein] + NADP+ <=> trans-Dodec-2-enoyl-[acp] + NADPH + H+ (R04725, EC 1.3.1.10). Catalysed by enoyl-[acyl-carrier protein] reductase I: TM1040_0180, TM1040_1147.
21) Dodecanoyl-[acyl-carrier protein] + Malonyl-[acyl-carrier protein] => 3-Oxotetradecanoyl-[acp]. Dodecanoyl-[acyl-carrier protein] + Malonyl-[acyl-carrier protein] <=> 3-Oxotetradecanoyl-[acp] + CO2 + Acyl-carrier protein (R04726, EC 2.3.1.179, 2.3.1.41). Catalysed by 3-oxoacyl-[acyl-carrier-protein] synthase I: TM1040_0181; 3-oxoacyl-[acyl-carrier-protein] synthase II: TM1040_1054.
22) 3-Oxotetradecanoyl-[acp] <=> (3R)-3-Hydroxytetradecanoyl-[acyl-carrier protein]. (3R)-3-Hydroxytetradecanoyl-[acyl-carrier protein] + NADP+ <=> 3-Oxotetradecanoyl-[acp] + NADPH + H+ (R04566, EC 1.1.1.100). Catalysed by 3-oxoacyl-[acyl-carrier protein] reductase: TM1040_1004, TM1040_1051, TM1040_1803.
23) (3R)-3-Hydroxytetradecanoyl-[acyl-carrier protein] <=> trans-Tetradec-2-enoyl-[acp]. (3R)-3-Hydroxytetradecanoyl-[acyl-carrier protein] <=> trans-Tetradec-2-enoyl-[acp] + H2O (R04568, EC 4.2.1.59). Catalysed by 3-hydroxyacyl-[acyl-carrier protein] dehydratase / trans-2-decenoyl-[acyl-carrier protein] isomerase: TM1040_0182; 3-hydroxyacyl-[acyl-carrier-protein] dehydratase: TM1040_1405.
24) trans-Tetradec-2-enoyl-[acp] <=> Tetradecanoyl-[acp]. Tetradecanoyl-[acp] + NAD+ <=> trans-Tetradec-2-enoyl-[acp] + NADH + H+ (R04966, EC 1.3.1.9). Catalysed by enoyl-[acyl-carrier protein] reductase I: TM1040_0180, TM1040_1147. Alternatively: Tetradecanoyl-[acp] + NADP+ <=> trans-Tetradec-2-enoyl-[acp] + NADPH + H+ (R04967, EC 1.3.1.10). Catalysed by enoyl-[acyl-carrier protein] reductase I: TM1040_0180, TM1040_1147.
25) Tetradecanoyl-[acp] + Malonyl-[acyl-carrier protein] => 3-Oxohexadecanoyl-[acp]. Tetradecanoyl-[acp] + Malonyl-[acyl-carrier protein] <=> 3-Oxohexadecanoyl-[acp] + CO2 + Acyl-carrier protein (R04968, EC 2.3.1.179, 2.3.1.41). Catalysed by 3-oxoacyl-[acyl-carrier-protein] synthase I: TM1040_0181; 3-oxoacyl-[acyl-carrier-protein] synthase II: TM1040_1054.
26) 3-Oxohexadecanoyl-[acp] <=> (3R)-3-Hydroxypalmitoyl-[acyl-carrier protein]. (3R)-3-Hydroxypalmitoyl-[acyl-carrier protein] + NADP+ <=> 3-Oxohexadecanoyl-[acp] + NADPH + H+ (R04543, EC 1.1.1.100). Catalysed by 3-oxoacyl-[acyl-carrier protein] reductase: TM1040_1004, TM1040_1051, TM1040_1803.
27) (3R)-3-Hydroxypalmitoyl-[acyl-carrier protein] <=> trans-Hexadec-2-enoyl-[acp]. (3R)-3-Hydroxypalmitoyl-[acyl-carrier protein] <=> trans-Hexadec-2-enoyl-[acp] + H2O (R04544, EC 4.2.1.59). Catalysed by 3-hydroxyacyl-[acyl-carrier protein] dehydratase / trans-2-decenoyl-[acyl-carrier protein] isomerase: TM1040_0182; 3-hydroxyacyl-[acyl-carrier-protein] dehydratase: TM1040_1405.
28) trans-Hexadec-2-enoyl-[acp] <=> Hexadecanoyl-[acp]. Hexadecanoyl-[acp] + NAD+ <=> trans-Hexadec-2-enoyl-[acp] + NADH + H+ (R04969, EC 1.3.1.9). Catalysed by enoyl-[acyl-carrier protein] reductase I: TM1040_0180, TM1040_1147. Alternatively: Hexadecanoyl-[acp] + NADP+ <=> trans-Hexadec-2-enoyl-[acp] + NADPH + H+ (R04970, EC 1.3.1.10). Catalysed by enoyl-[acyl-carrier protein] reductase I: TM1040_0180, TM1040_1147.

Fatty acid biosynthesis, initiation (module M00082, complete in this genome)
1) Acetyl-CoA <=> Malonyl-CoA. ATP + Acetyl-CoA + HCO3- <=> ADP + Orthophosphate + Malonyl-CoA (R00742, EC 6.4.1.2). Catalysed by acetyl-CoA carboxylase, biotin carboxylase subunit: TM1040_1518, TM1040_3257; acetyl-CoA carboxylase carboxyl transferase subunit alpha: TM1040_3160; acetyl-CoA carboxylase carboxyl transferase subunit beta: TM1040_2676; acetyl-CoA carboxylase biotin carboxyl carrier protein: TM1040_1517, TM1040_3258.
2) Malonyl-CoA => Malonyl-[acyl-carrier protein]. Malonyl-CoA + Acyl-carrier protein <=> CoA + Malonyl-[acyl-carrier protein] (R01626, EC 2.3.1.39). Catalysed by [acyl-carrier-protein] S-malonyltransferase: TM1040_1050.
3) From the substrate of step 1: Acetyl-CoA => Acetyl-[acyl-carrier protein]. Reaction R01624. No gene is listed for this step.
4) Acetyl-[acyl-carrier protein] + Malonyl-[acyl-carrier protein] => Acetoacetyl-[acp]. Reaction R04355 (TM1040_0181, TM1040_1054), as in step 1 of module M00083.
* Alternative to steps 3-4: Acetyl-CoA + Malonyl-[acyl-carrier protein] => Acetoacetyl-[acp]. Acetyl-CoA + Malonyl-[acyl-carrier protein] <=> Acetoacetyl-[acp] + CoA + CO2 (R10707, EC 2.3.1.180). Catalysed by 3-oxoacyl-[acyl-carrier-protein] synthase III: TM1040_0914.

Further reactions
* Hexadecanoic acid => Palmitoyl-CoA. ATP + Hexadecanoic acid + CoA <=> AMP + Palmitoyl-CoA + Diphosphate (R01280, EC 6.2.1.3). Catalysed by long-chain-fatty-acid---CoA ligase: TM1040_0113.
* Acyl-[acyl-carrier protein] + Malonyl-[acyl-carrier protein] => 3-Oxoacyl-[acyl-carrier protein]. Acyl-[acyl-carrier protein] + Malonyl-[acyl-carrier protein] <=> 3-Oxoacyl-[acyl-carrier protein] + CO2 + Acyl-carrier protein (R02768, EC 2.3.1.179, 2.3.1.41). Catalysed by 3-oxoacyl-[acyl-carrier-protein] synthase I: TM1040_0181; 3-oxoacyl-[acyl-carrier-protein] synthase II: TM1040_1054.
* 3-Oxoacyl-[acyl-carrier protein] <=> (3R)-3-Hydroxyacyl-[acyl-carrier protein]. (3R)-3-Hydroxyacyl-[acyl-carrier protein] + NADP+ <=> 3-Oxoacyl-[acyl-carrier protein] + NADPH + H+ (R02767, EC 1.1.1.100). Catalysed by 3-oxoacyl-[acyl-carrier protein] reductase: TM1040_1004, TM1040_1051, TM1040_1803.
* (3R)-3-Hydroxyacyl-[acyl-carrier protein] <=> trans-2,3-Dehydroacyl-[acyl-carrier protein]. (3R)-3-Hydroxyacyl-[acyl-carrier protein] <=> trans-2,3-Dehydroacyl-[acyl-carrier protein] + H2O (R10208, EC 4.2.1.59). Catalysed by 3-hydroxyacyl-[acyl-carrier protein] dehydratase / trans-2-decenoyl-[acyl-carrier protein] isomerase: TM1040_0182; 3-hydroxyacyl-[acyl-carrier-protein] dehydratase: TM1040_1405.
* trans-2,3-Dehydroacyl-[acyl-carrier protein] <=> Acyl-[acyl-carrier protein]. Acyl-[acyl-carrier protein] + NAD+ <=> trans-2,3-Dehydroacyl-[acyl-carrier protein] + NADH + H+ (R01403, EC 1.3.1.9). Catalysed by enoyl-[acyl-carrier protein] reductase I: TM1040_0180, TM1040_1147.
* trans-2,3-Dehydroacyl-[acyl-carrier protein] <=> Acyl-[acyl-carrier protein]. Acyl-[acyl-carrier protein] + NADP+ <=> trans-2,3-Dehydroacyl-[acyl-carrier protein] + NADPH + H+ (R01404, EC 1.3.1.10). Catalysed by enoyl-[acyl-carrier protein] reductase I: TM1040_0180, TM1040_1147.
* Hexadecanoyl-[acp] + Malonyl-[acyl-carrier protein] => 3-Oxostearoyl-[acp]. Hexadecanoyl-[acp] + Malonyl-[acyl-carrier protein] <=> 3-Oxostearoyl-[acp] + Acyl-carrier protein + CO2 (R07762, EC 2.3.1.179, 2.3.1.41). Catalysed by 3-oxoacyl-[acyl-carrier-protein] synthase I: TM1040_0181; 3-oxoacyl-[acyl-carrier-protein] synthase II: TM1040_1054.
* 3-Oxostearoyl-[acp] <=> (3R)-3-Hydroxyoctadecanoyl-[acyl-carrier protein]. 3-Oxostearoyl-[acp] + NADPH + H+ <=> (3R)-3-Hydroxyoctadecanoyl-[acyl-carrier protein] + NADP+ (R07763, EC 1.1.1.100). Catalysed by 3-oxoacyl-[acyl-carrier protein] reductase: TM1040_1004, TM1040_1051, TM1040_1803.
* (3R)-3-Hydroxyoctadecanoyl-[acyl-carrier protein] <=> (2E)-Octadecenoyl-[acp]. (3R)-3-Hydroxyoctadecanoyl-[acyl-carrier protein] <=> (2E)-Octadecenoyl-[acp] + H2O (R07764, EC 2.3.1.-, 4.2.1.-). Catalysed by 3-hydroxyacyl-[acyl-carrier-protein] dehydratase: TM1040_1405.
* (2E)-Octadecenoyl-[acp] <=> Octadecanoyl-[acyl-carrier protein]. (2E)-Octadecenoyl-[acp] + NADH + H+ <=> Octadecanoyl-[acyl-carrier protein] + NAD+ (R07765, EC 1.3.1.9). Catalysed by enoyl-[acyl-carrier protein] reductase I: TM1040_0180, TM1040_1147.
* trans-Dec-2-enoyl-[acp] <=> cis-Dec-3-enoyl-[acp] (R07639, EC 5.3.3.14). Catalysed by 3-hydroxyacyl-[acyl-carrier protein] dehydratase / trans-2-decenoyl-[acyl-carrier protein] isomerase: TM1040_0182.
* Long-chain fatty acid => Long-chain acyl-CoA. ATP + Long-chain fatty acid + CoA <=> AMP + Diphosphate + Long-chain acyl-CoA (R00390, EC 6.2.1.3). Catalysed by long-chain-fatty-acid---CoA ligase: TM1040_0113.

Other genes on the map
* TM1040_1052: acyl carrier protein [K02078]
* TM1040_1220: phosphopantetheine-binding [K02078]

Modules complete in this genome
* beta-Oxidation, acyl-CoA synthesis (M00086)
* Fatty acid biosynthesis, initiation (M00082)
* Fatty acid biosynthesis, elongation (M00083)
